Organism: Homo sapiens
Category: Drug Action

Pathway: Arzoxifene Drug Metabolism Action Pathway (SMP0144025, PW145693)